A KEGG organism pathway
Organism: Microbacterium oryzae (Prokaryotes > Bacteria > Actinomycetota > Microbacterium)
Derived from the reference map by orthology, which does not show that the pathway is active here.

## Reaction sequence 1
(1) Pyruvate => (S)-2-Acetolactate. (S)-2-Acetolactate + CO2 <=> 2 Pyruvate (R00226, EC 2.2.1.6). Catalysed by acetolactate synthase I/II/III large subunit: D7D94_05270; acetolactate synthase I/III small subunit: ilvN (D7D94_05265).
(2) (S)-2-Acetolactate <=> 3-Hydroxy-3-methyl-2-oxobutanoic acid (R05071, EC 1.1.1.86). Catalysed by ketol-acid reductoisomerase: ilvC (D7D94_05260).
(3) 3-Hydroxy-3-methyl-2-oxobutanoic acid => (R)-2,3-Dihydroxy-3-methylbutanoate. (R)-2,3-Dihydroxy-3-methylbutanoate + NADP+ <=> 3-Hydroxy-3-methyl-2-oxobutanoic acid + NADPH + H+ (R04440, EC 1.1.1.86). Catalysed by ketol-acid reductoisomerase: ilvC.
  Alternative to steps 2-3: (S)-2-Acetolactate => (R)-2,3-Dihydroxy-3-methylbutanoate. (R)-2,3-Dihydroxy-3-methylbutanoate + NADP+ <=> (S)-2-Acetolactate + NADPH + H+ (R04439, EC 1.1.1.86). Catalysed by ketol-acid reductoisomerase: ilvC.
(4) (R)-2,3-Dihydroxy-3-methylbutanoate => 3-Methyl-2-oxobutanoic acid. (R)-2,3-Dihydroxy-3-methylbutanoate <=> 3-Methyl-2-oxobutanoic acid + H2O (R04441, EC 4.2.1.9). Catalysed by dihydroxy-acid dehydratase: ilvD (D7D94_05275), D7D94_09880.
(5) 3-Methyl-2-oxobutanoic acid <=> L-Valine. L-Valine + 2-Oxoglutarate <=> 3-Methyl-2-oxobutanoic acid + L-Glutamate (R01214, EC 2.6.1.42). Catalysed by branched-chain amino acid aminotransferase: D7D94_04700.
(6) New starting compound: 2-Oxobutanoate => (S)-2-Aceto-2-hydroxybutanoate. Pyruvate + 2-Oxobutanoate <=> (S)-2-Aceto-2-hydroxybutanoate + CO2 (R08648, EC 2.2.1.6). Catalysed by acetolactate synthase I/II/III large subunit: D7D94_05270; acetolactate synthase I/III small subunit: ilvN.
(7) (S)-2-Aceto-2-hydroxybutanoate <=> (R)-3-Hydroxy-3-methyl-2-oxopentanoate (R05069, EC 1.1.1.86). Catalysed by ketol-acid reductoisomerase: ilvC.
(8) (R)-3-Hydroxy-3-methyl-2-oxopentanoate => (R)-2,3-Dihydroxy-3-methylpentanoate. (R)-2,3-Dihydroxy-3-methylpentanoate + NADP+ <=> (R)-3-Hydroxy-3-methyl-2-oxopentanoate + NADPH + H+ (R05068, EC 1.1.1.86). Catalysed by ketol-acid reductoisomerase: ilvC.
(9) (R)-2,3-Dihydroxy-3-methylpentanoate => (S)-3-Methyl-2-oxopentanoic acid. (R)-2,3-Dihydroxy-3-methylpentanoate <=> (S)-3-Methyl-2-oxopentanoic acid + H2O (R05070, EC 4.2.1.9). Catalysed by dihydroxy-acid dehydratase: ilvD, D7D94_09880.
(10) (S)-3-Methyl-2-oxopentanoic acid <=> L-Isoleucine. L-Isoleucine + 2-Oxoglutarate <=> (S)-3-Methyl-2-oxopentanoic acid + L-Glutamate (R02199, EC 2.6.1.42). Catalysed by branched-chain amino acid aminotransferase: D7D94_04700.

## Reaction sequence 2
(1) Oxaloacetate + Acetyl-CoA => Citrate. Citrate + CoA <=> Acetyl-CoA + H2O + Oxaloacetate (R00351, EC 2.3.3.1, 2.3.3.5). Catalysed by citrate synthase: D7D94_01560; 2-methylcitrate synthase: D7D94_08180.
(2) Citrate => Isocitrate. Citrate <=> cis-Aconitate + H2O (R01325, EC 4.2.1.3). Catalysed by aconitate hydratase A / 2-methylisocitrate dehydratase: D7D94_02160. Then: Isocitrate <=> cis-Aconitate + H2O (R01900, EC 4.2.1.3). Catalysed by aconitate hydratase A / 2-methylisocitrate dehydratase: D7D94_02160. Alternatively: Citrate <=> Isocitrate (R01324, EC 4.2.1.3). Catalysed by aconitate hydratase A / 2-methylisocitrate dehydratase: D7D94_02160.
(3) Isocitrate => 2-Oxoglutarate. Isocitrate + NADP+ <=> Oxalosuccinate + NADPH + H+ (R01899, EC 1.1.1.42). Catalysed by isocitrate dehydrogenase: D7D94_00845. Then: Oxalosuccinate <=> 2-Oxoglutarate + CO2 (R00268, EC 1.1.1.42). Catalysed by isocitrate dehydrogenase: D7D94_00845. Alternatively: Isocitrate + NADP+ <=> 2-Oxoglutarate + CO2 + NADPH + H+ (R00267, EC 1.1.1.42). Catalysed by isocitrate dehydrogenase: D7D94_00845.

## Reaction sequence 3
(1) L-Glutamate => N-Acetyl-L-glutamate. Acetyl-CoA + L-Glutamate <=> CoA + N-Acetyl-L-glutamate (R00259, EC 2.3.1.1). Catalysed by amino-acid N-acetyltransferase: D7D94_08595; glutamate N-acetyltransferase / amino-acid N-acetyltransferase: argJ (D7D94_06075).
(2) N-Acetyl-L-glutamate => N-Acetyl-L-glutamate 5-phosphate. ATP + N-Acetyl-L-glutamate <=> ADP + N-Acetyl-L-glutamate 5-phosphate (R02649, EC 2.7.2.8). Catalysed by acetylglutamate kinase: argB (D7D94_06070).
(3) N-Acetyl-L-glutamate 5-phosphate => N-Acetyl-L-glutamate 5-semialdehyde. N-Acetyl-L-glutamate 5-semialdehyde + Orthophosphate + NADP+ <=> N-Acetyl-L-glutamate 5-phosphate + NADPH + H+ (R03443, EC 1.2.1.38). Catalysed by N-acetyl-gamma-glutamyl-phosphate reductase: D7D94_06080.
(4) N-Acetyl-L-glutamate 5-semialdehyde => N-Acetylornithine. N-Acetylornithine + 2-Oxoglutarate <=> N-Acetyl-L-glutamate 5-semialdehyde + L-Glutamate (R02283, EC 2.6.1.11). Catalysed by acetylornithine/N-succinyldiaminopimelate aminotransferase: D7D94_06065.
(5) N-Acetylornithine => L-Ornithine. N-Acetylornithine + L-Glutamate <=> L-Ornithine + N-Acetyl-L-glutamate (R02282, EC 2.3.1.35). Catalysed by glutamate N-acetyltransferase / amino-acid N-acetyltransferase: argJ.

## Reaction sequence 4
(1) 3-Methyl-2-oxobutanoic acid + Acetyl-CoA => alpha-Isopropylmalate. alpha-Isopropylmalate + CoA <=> Acetyl-CoA + 3-Methyl-2-oxobutanoic acid + H2O (R01213, EC 2.3.3.13). Catalysed by 2-isopropylmalate synthase: leuA (D7D94_03365).
(2) alpha-Isopropylmalate => (2R,3S)-3-Isopropylmalate. alpha-Isopropylmalate <=> 2-Isopropylmaleate + H2O (R03968, EC 4.2.1.33). Catalysed by 3-isopropylmalate/(R)-2-methylmalate dehydratase large subunit: leuC (D7D94_04450); 3-isopropylmalate/(R)-2-methylmalate dehydratase small subunit: leuD (D7D94_04445). Then: (2R,3S)-3-Isopropylmalate <=> 2-Isopropylmaleate + H2O (R04001, EC 4.2.1.33). Catalysed by 3-isopropylmalate/(R)-2-methylmalate dehydratase large subunit: leuC; 3-isopropylmalate/(R)-2-methylmalate dehydratase small subunit: leuD.
(3) (2R,3S)-3-Isopropylmalate => 4-Methyl-2-oxopentanoate. (2R,3S)-3-Isopropylmalate + NAD+ <=> (2S)-2-Isopropyl-3-oxosuccinate + NADH + H+ (R04426, EC 1.1.1.85). Catalysed by 3-isopropylmalate dehydrogenase: D7D94_04705. Then: 4-Methyl-2-oxopentanoate + CO2 <=> (2S)-2-Isopropyl-3-oxosuccinate (R01652). Non-enzymatic.

## Reaction sequence 5 (genes listed for only part of it)
(1) Pyruvate => (R)-2-Methylmalate. Reaction R07399. No gene is listed for this step.
(2) (R)-2-Methylmalate => 2-Methylmaleate. (R)-2-Methylmalate <=> 2-Methylmaleate + H2O (R03896, EC 4.2.1.35). Catalysed by 3-isopropylmalate/(R)-2-methylmalate dehydratase large subunit: leuC; 3-isopropylmalate/(R)-2-methylmalate dehydratase small subunit: leuD.
(3) 2-Methylmaleate => D-erythro-3-Methylmalate. 2-Methylmaleate + H2O <=> D-erythro-3-Methylmalate (R03898, EC 4.2.1.35). Catalysed by 3-isopropylmalate/(R)-2-methylmalate dehydratase large subunit: leuC; 3-isopropylmalate/(R)-2-methylmalate dehydratase small subunit: leuD.
(4) D-erythro-3-Methylmalate => 2-Oxobutanoate. 2-Oxobutanoate + CO2 + NADH + H+ <=> D-erythro-3-Methylmalate + NAD+ (R00994, EC 1.1.1.85). Catalysed by 3-isopropylmalate dehydrogenase: D7D94_04705.

## Further reactions
  L-Aspartate => 4-Phospho-L-aspartate. ATP + L-Aspartate <=> ADP + 4-Phospho-L-aspartate (R00480, EC 2.7.2.4). Catalysed by aspartate kinase: D7D94_13970.
  4-Phospho-L-aspartate => L-Aspartate 4-semialdehyde. L-Aspartate 4-semialdehyde + Orthophosphate + NADP+ <=> 4-Phospho-L-aspartate + NADPH + H+ (R02291, EC 1.2.1.11). Catalysed by aspartate-semialdehyde dehydrogenase: D7D94_13975.
  2-Oxoglutarate <=> L-Glutamate. L-Alanine + 2-Oxoglutarate <=> Pyruvate + L-Glutamate (R00258, EC 2.6.1.2). Catalysed by alanine-synthesizing transaminase: D7D94_00550.
  Links 2-Oxoglutarate + L-Phenylalanine and L-Glutamate + Phenylpyruvate. L-Phenylalanine + 2-Oxoglutarate <=> Phenylpyruvate + L-Glutamate (R00694, EC 2.6.1.1). Catalysed by aspartate aminotransferase: D7D94_13160.
  Links 2-Oxoglutarate + L-Tyrosine and L-Glutamate + 3-(4-Hydroxyphenyl)pyruvate. L-Tyrosine + 2-Oxoglutarate <=> 3-(4-Hydroxyphenyl)pyruvate + L-Glutamate (R00734, EC 2.6.1.1). Catalysed by aspartate aminotransferase: D7D94_13160.
  2-Oxoglutarate => Succinyl-CoA. 2-Oxoglutarate + CoA + NAD+ <=> Succinyl-CoA + CO2 + NADH + H+ (R08549, EC 1.2.1.105). Catalysed by dihydrolipoyl dehydrogenase: lpdA (D7D94_02070), lpdA (D7D94_05680); multifunctional 2-oxoglutarate metabolism enzyme: D7D94_06900.
  2-Oxoadipate => Glutaryl-CoA. 2-Oxoadipate + CoA + NAD+ <=> Glutaryl-CoA + CO2 + NADH + H+ (R01933, EC 1.2.1.-). Catalysed by dihydrolipoyl dehydrogenase: lpdA.
  Pyruvate => Acetyl-CoA. Pyruvate + CoA + NAD+ <=> Acetyl-CoA + CO2 + NADH + H+ (R00209, EC 1.2.1.104). Catalysed by pyruvate dehydrogenase E1 component: aceE (D7D94_03555); dihydrolipoyl dehydrogenase: lpdA; pyruvate dehydrogenase E2 component (dihydrolipoyllysine-residue acetyltransferase): sucB (D7D94_02065).
  3-Methyl-2-oxobutanoic acid => 2-Methylpropanoyl-CoA. 3-Methyl-2-oxobutanoic acid + CoA + NAD+ <=> 2-Methylpropanoyl-CoA + CO2 + NADH + H+ (R01210, EC 1.2.1.25). Catalysed by 2-oxoisovalerate dehydrogenase E1 component subunit alpha: D7D94_10065; 2-oxoisovalerate dehydrogenase E1 component subunit beta: D7D94_10060; dihydrolipoyl dehydrogenase: lpdA; 2-oxoisovalerate dehydrogenase E2 component (dihydrolipoyl transacylase): D7D94_10055.
  2-Oxobutanoate <=> (S)-2-Aminobutanoate. (S)-2-Aminobutanoate + 2-Oxoglutarate <=> 2-Oxobutanoate + L-Glutamate (R10991, EC 2.6.1.42). Catalysed by branched-chain amino acid aminotransferase: D7D94_04700.
  (S)-3-Methyl-2-oxopentanoic acid => (S)-2-Methylbutanoyl-CoA. (S)-3-Methyl-2-oxopentanoic acid + CoA + NAD+ <=> (S)-2-Methylbutanoyl-CoA + CO2 + NADH + H+ (R03171, EC 1.2.1.25). Catalysed by 2-oxoisovalerate dehydrogenase E1 component subunit alpha: D7D94_10065; 2-oxoisovalerate dehydrogenase E1 component subunit beta: D7D94_10060; dihydrolipoyl dehydrogenase: lpdA; 2-oxoisovalerate dehydrogenase E2 component (dihydrolipoyl transacylase): D7D94_10055.
  Oxaloacetate <=> L-Aspartate. L-Aspartate + 2-Oxoglutarate <=> Oxaloacetate + L-Glutamate (R00355, EC 2.6.1.1). Catalysed by aspartate aminotransferase: D7D94_13160.
  alpha-Isopropylmalate => (2R,3S)-3-Isopropylmalate. (2R,3S)-3-Isopropylmalate <=> alpha-Isopropylmalate (R10170, EC 4.2.1.33). Catalysed by 3-isopropylmalate/(R)-2-methylmalate dehydratase large subunit: leuC; 3-isopropylmalate/(R)-2-methylmalate dehydratase small subunit: leuD.
  (2R,3S)-3-Isopropylmalate => 4-Methyl-2-oxopentanoate. (2R,3S)-3-Isopropylmalate + NAD+ <=> 4-Methyl-2-oxopentanoate + CO2 + NADH + H+ (R10052, EC 1.1.1.85). Catalysed by 3-isopropylmalate dehydrogenase: D7D94_04705.
  4-Methyl-2-oxopentanoate <=> L-Leucine. L-Leucine + 2-Oxoglutarate <=> 4-Methyl-2-oxopentanoate + L-Glutamate (R01090, EC 2.6.1.42). Catalysed by branched-chain amino acid aminotransferase: D7D94_04700.
  4-Methyl-2-oxopentanoate => 3-Methylbutanoyl-CoA. 4-Methyl-2-oxopentanoate + CoA + NAD+ <=> 3-Methylbutanoyl-CoA + CO2 + NADH + H+ (R01651, EC 1.2.1.25). Catalysed by 2-oxoisovalerate dehydrogenase E1 component subunit alpha: D7D94_10065; 2-oxoisovalerate dehydrogenase E1 component subunit beta: D7D94_10060; dihydrolipoyl dehydrogenase: lpdA; 2-oxoisovalerate dehydrogenase E2 component (dihydrolipoyl transacylase): D7D94_10055.
  2-(2'-Methylthio)ethylmalic acid <=> 3-(2'-Methylthio)ethylmalic acid (R08620, EC 4.2.1.170). Catalysed by 3-isopropylmalate/(R)-2-methylmalate dehydratase large subunit: leuC.
  Links 2-Oxo-5-methylthiopentanoic acid and Homomethionine. 2-Oxo-5-methylthiopentanoic acid + L-Amino acid <=> Homomethionine + 2-Oxo acid (R08622, EC 2.6.1.-). Catalysed by branched-chain amino acid aminotransferase: D7D94_04700.
  2-(3'-Methylthio)propylmalic acid <=> 3-(3'-Methylthio)propylmalic acid (R08624, EC 4.2.1.170). Catalysed by 3-isopropylmalate/(R)-2-methylmalate dehydratase large subunit: leuC.
  Links 2-Oxo-6-methylthiohexanoic acid and Dihomomethionine. 2-Oxo-6-methylthiohexanoic acid + L-Amino acid <=> Dihomomethionine + 2-Oxo acid (R08626, EC 2.6.1.-). Catalysed by branched-chain amino acid aminotransferase: D7D94_04700.
  2-(4'-Methylthio)butylmalic acid <=> 3-(4'-Methylthio)butylmalic acid (R08628, EC 4.2.1.170). Catalysed by 3-isopropylmalate/(R)-2-methylmalate dehydratase large subunit: leuC.
  2-(5'-Methylthio)pentylmalic acid <=> 3-(5'-Methylthio)pentylmalic acid (R08634, EC 4.2.1.170). Catalysed by 3-isopropylmalate/(R)-2-methylmalate dehydratase large subunit: leuC.
  2-(6'-Methylthio)hexylmalic acid <=> 3-(6'-Methylthio)hexylmalic acid (R08641, EC 4.2.1.170). Catalysed by 3-isopropylmalate/(R)-2-methylmalate dehydratase large subunit: leuC.
  2-(7'-Methylthio)heptylmalic acid <=> 3-(7'-Methylthio)heptylmalic acid (R08645, EC 4.2.1.170). Catalysed by 3-isopropylmalate/(R)-2-methylmalate dehydratase large subunit: leuC.

The pathway described above: 2-Oxocarboxylic acid metabolism - Microbacterium oryzae
KEGG pathway moj01210
Class: Pathway map

## Modules complete in this genome
  Valine/isoleucine biosynthesis, pyruvate => valine / 2-oxobutanoate => isoleucine (M00019)
  Ornithine biosynthesis, glutamate => ornithine (M00028)
  Citrate cycle, first carbon oxidation, oxaloacetate => 2-oxoglutarate (M00010)
  Citrate cycle, second carbon oxidation, 2-oxoglutarate => oxaloacetate (M00011)
  Leucine biosynthesis, 2-oxoisovalerate => 2-oxoisocaproate (M00432)
  Pyruvate oxidation, pyruvate => acetyl-CoA (M00307)
